Cardiolipin Biosynthesis CL(12:0/14:0/15:1(11Z)/27:0) (SMP0005383, PW006181)

Organism: Saccharomyces cerevisiae
Category: Metabolite Pathway / Metabolic

Summary:
The biosynthesis of cardiolipin (CL) begins in the endoplasmic reticulum. Glycerone phosphate interacts with an NADPH resulting in the release of NADP and glycerol 3-phosphate. Glycerol 3-phosphate reacts with glycerol-3-phosphate O-acyltransferase resulting in the release of 1-acyl-sn-glycerol 3-phosphate (lysophosphatidic acid or LysoPA). The resulting compound reacts with an acyl-CoA via lysophosphatidate acyltransferase, resulting in the release of a phosphatidic acid (PA or 1,2-diacyl-sn-glycerol 3-phosphate). Phosphatidic acid is transported to the mitochondrial outer membrane. Once in, it gets transported into the mitochondrial inner membrane. The phosphatidic acid reacts with cytidine triphosphate through a phosphatidate cytidyltransferase resulting in the release of a CDP-diacylglycerol (CDP-DG). The resulting compound reacts with a glycerol 3-phosphate through a CDP-diacylglycerol-glycerol-3-phosphate 3-phosphatidyltransferase resulting in the release of cytidine monophosphate and phosphatidylglycerophosphate (PGP). PGP reacts with phosphatidylglycerophosphatase GEP4 resulting in the release of phosphatidylglycerol (PG). PG reacts with a CDP-DG through a cardiolipin synthase resulting in the release of CL and cytidine monophosphate. Cardiolipin remodelling begins with the removal of an acyl chain to form 1-monolysocardiolipin (1-MLCL) via the lipase Cld1p. This is followed by the enzyme Taz1p transferring an acyl chain from a phospholipid (e.g. phosphatidylcholine) to reform cardiolipin.

Proteins:
Glycerol-3-phosphate O-acyltransferase 2 (GPT2, P36148); Glycerol-3-phosphate O-acyltransferase 1 (SCT1, P32784); acyl-CoA:lyso-phospholipid acyltransferase (ALE1, Q08548); Probable 1-acyl-sn-glycerol-3-phosphate acyltransferase (SLC1, P33333); Lipase 4 (TGL4, P36165); Lysophosphatidic acid:oleoyl-CoA acyltransferase 1 (LOA1, Q06508); Lipase 5 (TGL5, Q12043); CDP-diacylglycerol--glycerol-3-phosphate 3-phosphatidyltransferase (PGS1, P25578); Phosphatidate cytidylyltransferase, mitochondrial (TAM41, P53230); Phosphatidylglycerophosphatase GEP4, mitochondrial (GEP4, P38812); Protein UPS1, mitochondrial (UPS1, Q05776); Mitochondrial distribution and morphology protein 34 (MDM34, P53083); Phosphatidate cytidylyltransferase (CDS1, P38221); Mitochondrial distribution and morphology protein 35 (MDM35, O60200); Maintenance of mitochondrial morphology protein 1 (MMM1, P41800); Mitochondrial distribution and morphology protein 10 (MDM10, P18409); Mitochondrial distribution and morphology protein 12 (MDM12, Q92328); Cardiolipin synthase (CMP-forming) (CRD1, Q07560); lipase Cldp1 (CENPK1137D_3078, N1P9W4); transacylase Taz1p (CENPK1137D_1833, N1NWI7)

Metabolites:
(2E)-Hexadecenoyl-CoA; 1-MLCL(0:0/16:0/16:0/16:0); 1-palmitoylglycerol 3-phosphate; 2-MLCL(16:0/16:0/16:0/0:0); CDP-DG(12:0/14:0); CDP-DG(15:1(11Z)/27:0); CL(12:0/14:0/15:1(11Z)/27:0); Coenzyme A; Cytidine monophosphate; Cytidine triphosphate; Glycerol 3-phosphate; Glycerone phosphate; Hydrogen Ion; NADP; NADPH; PA(12:0/14:0); PG(16:0/16:0); PGP(16:0/16:0); Palmityl-CoA; Phosphate; Pyrophosphate; Water

Reactions:
1. Hydrogen Ion + Glycerone phosphate + NADPH => NADP + Glycerol 3-phosphate
2. (2E)-Hexadecenoyl-CoA + Glycerol 3-phosphate => Coenzyme A + 1-palmitoylglycerol 3-phosphate; catalysed by Glycerol-3-phosphate O-acyltransferase (GPT2, SCT1)
3. Palmityl-CoA + 1-palmitoylglycerol 3-phosphate => Coenzyme A + PA(12:0/14:0); catalysed by oleoyl-CoA: lysophosphatidate acyltransferase (LOA1, ALE1, TGL4, SLC1, TGL5)
4. Transport: PA(12:0/14:0) [Mitochondrial Outer Membrane] => PA(12:0/14:0) [Inner Membrane]; transporter: Ups1/Mdm35p heterodimer (UPS1, MDM35)
5. Transport: PA(12:0/14:0) [Endoplasmic Reticulum] => PA(12:0/14:0) [Mitochondrial Outer Membrane]; transporter: ERMES COMPLEX (MMM1, MDM12, MDM10, MDM34)
6. Cytidine triphosphate + Hydrogen Ion + PA(12:0/14:0) => CDP-DG(12:0/14:0) + Pyrophosphate; catalysed by Phosphatidate cytidylyltransferase (CDS1, TAM41); EC 2.7.7.41
7. CDP-DG(12:0/14:0) + Glycerol 3-phosphate => Cytidine monophosphate + PGP(16:0/16:0) + Hydrogen Ion; catalysed by CDP-diacylglycerol--glycerol-3-phosphate 3-phosphatidyltransferase (PGS1); EC 2.7.8.5
8. Water + PGP(16:0/16:0) => PG(16:0/16:0) + Phosphate; catalysed by Phosphatidylglycerophosphatase GEP4, mitochondrial (GEP4); EC 3.1.3.27
9. CDP-DG(15:1(11Z)/27:0) + PG(16:0/16:0) => Cytidine monophosphate + CL(12:0/14:0/15:1(11Z)/27:0) + Hydrogen Ion; catalysed by Cardiolipin synthase (CMP-forming) (CRD1); EC 2.7.8.41
10. CL(12:0/14:0/15:1(11Z)/27:0) => CL(12:0/14:0/15:1(11Z)/27:0) (the change is not specified)
11. CL(12:0/14:0/15:1(11Z)/27:0) => 1-MLCL(0:0/16:0/16:0/16:0); catalysed by lipase Cldp1 (CENPK1137D_3078)
12. 1-MLCL(0:0/16:0/16:0/16:0) => 2-MLCL(16:0/16:0/16:0/0:0)
13. 2-MLCL(16:0/16:0/16:0/0:0) => 2-MLCL(16:0/16:0/16:0/0:0) (the change is not specified)
14. 2-MLCL(16:0/16:0/16:0/0:0) => CL(12:0/14:0/15:1(11Z)/27:0); catalysed by transacylase Taz1p (CENPK1137D_1833)

References:
PMID 8196651, PMID 7961476, PMID 15210723, PMID 7476212, PMID 8789261, PMID 9169874, PMID 11544256, PMID 8196765, PMID 24374639, PMID 7608137, PMID 1332308, PMID 8972579, PMID 8203164